# Homologous recombination - Streptococcus pneumoniae SPNA45 (serotype 3)
KEGG pathway snu03440
Organism: Streptococcus pneumoniae SPNA45 (serotype 3) (Prokaryotes > Bacteria > Bacilli > Streptococcus)
Genes are placed on KEGG's reference pathway by orthology. The organism may not use every step.
Class: Genetic Information Processing > Replication and repair

Homologous recombination (HR) is essential for the accurate repair of DNA double-strand breaks (DSBs), potentially lethal lesions. HR takes place in the late S-G2 phase of the cell cycle and involves the generation of a single-stranded region of DNA, followed by strand invasion, formation of a Holliday junction, DNA synthesis using the intact strand as a template, branch migration and resolution. It is investigated that RecA/Rad51 family proteins play a central role. The breast cancer susceptibility protein Brca2 and the RecQ helicase BLM (Bloom syndrome mutated) are tumor suppressors that maintain genome integrity, at least in part, through HR.

[Genes]
* SPNA45_01494: putative phosphoesterase [K07462; EC 3.1.-.-]
* ssb (SPNA45_00681): single strand binding protein (SSB) [K03111]
* SPNA45_00308: Single-stranded DNA-binding protein [K03111]
* recF (SPNA45_02078): DNA replication and repair protein RecF [K03629]
* recO (SPNA45_01989): DNA repair protein RecO [K03584]
* recR (SPNA45_00569): recombination protein RecR [K06187]
* recA (SPNA45_00268): RecA recombinase (recombinase A) [K03553]
* polA (SPNA45_01993): DNA polymerase I [K02335; EC 2.7.7.7]
* ruvA (SPNA45_01846): Holliday junction DNA helicase RuvA [K03550]
* ruvB (SPNA45_01776): Holliday junction DNA helicase RuvB [K03551; EC 5.6.2.4]
* recG (SPNA45_00546): ATP-dependent DNA helicase [K03655; EC 5.6.2.4]
* SPNA45_01651: conserved hypothetical protein [K03581; EC 3.1.11.5]
* dnaE (SPNA45_01198): DNA polymerase III alpha subunit [K02337; EC 2.7.7.7]
* polC (SPNA45_01762): DNA polymerase III PolC-type [K03763; EC 2.7.7.7]
* dnaN (SPNA45_00002): DNA polymerase III, beta chain [K02338; EC 2.7.7.7]
* dnaH (SPNA45_01175): DNA polymerase III subunit gamma/tau [K02343; EC 2.7.7.7]
* SPNA45_01089: putative DNA polymerase III delta subunit [K02340; EC 2.7.7.7]
* holB (SPNA45_01236): putative DNA polymerase III, delta' subunit [K02341; EC 2.7.7.7]
* SPNA45_01290: DNA polymerase III alpha subunit (EC 2.7.7.7); DNA polymerase III epsilon chain (EC 2.7.7.7) [K02342; EC 2.7.7.7]
* priA (SPNA45_00508): putative primosomal protein N' [K04066; EC 5.6.2.4]
